Cardiolipin Biosynthesis CL(a-13:0/18:2(9Z,11Z)/18:2(9Z,11Z)/23:0) (SMP0241946)

Organism: Homo sapiens
Category: Metabolite Pathway / Metabolic

Reactions among these elements
1. Dihydroxyacetone phosphate + NADH => Glycerol 3-phosphate + NAD; catalysed by Glycerol-3-phosphate dehydrogenase [NAD(+)], cytoplasmic (GPD1)
2. Anteisotridecanoyl-CoA + Glycerol 3-phosphate => Coenzyme A + LysoPA(a-13:0/0:0); catalysed by Glycerol-3-phosphate acyltransferase (GPAM)
3. LysoPA(a-13:0/0:0) + (9Z,11Z)-Octadecadienoyl-CoA => PA(a-13:0/18:2(9Z,11Z)) + Coenzyme A; catalysed by 1-Acyl-sn-glycerol-3-phosphate acyltransferase epsilon (AGPAT5)
4. Cytidine triphosphate + PA(a-13:0/18:2(9Z,11Z)) => Pyrophosphate + CDP-DG(a-13:0/18:2(9Z,11Z)); catalysed by Phosphatidate cytidylyltransferase 2 (CDS2)
5. CDP-DG(a-13:0/18:2(9Z,11Z)) + Glycerol 3-phosphate => PGP(a-13:0/18:2(9Z,11Z)) + Cytidine monophosphate; catalysed by CDP-diacylglycerol--glycerol-3-phosphate 3-phosphatidyltransferase, mitochondrial (PGS1)

Proteins
Glycerol-3-phosphate dehydrogenase [NAD(+)], cytoplasmic (GPD1, P21695); 1-Acyl-sn-glycerol-3-phosphate acyltransferase epsilon (AGPAT5, Q9NUQ2); Phosphatidate cytidylyltransferase 2 (CDS2, O95674); CDP-diacylglycerol--glycerol-3-phosphate 3-phosphatidyltransferase, mitochondrial (PGS1, Q32NB8); Phosphatidylglycerophosphatase and protein-tyrosine phosphatase 1 (PTPMT1, Q8WUK0); Cardiolipin synthase (CRLS1, Q9UJA2); Glycerol-3-phosphate acyltransferase

Genes in the diagram
GPAM

Metabolites
(9Z,11Z)-Octadecadienoyl-CoA; Anteisotridecanoyl-CoA; CDP-DG(a-13:0/18:2(9Z,11Z)); Coenzyme A; Cytidine monophosphate; Cytidine triphosphate; Dihydroxyacetone phosphate; Glycerol 3-phosphate; Hydrogen Ion; LysoPA(a-13:0/0:0); NAD; NADH; PA(a-13:0/18:2(9Z,11Z)); PG(16:0/16:0); PGP(a-13:0/18:2(9Z,11Z)); Phosphate; Pyrophosphate; Water

Summary
Cardiolipin (CL) is an important component of the inner mitochondrial membrane where it constitutes about 20% of the total lipid composition. It is essential for the optimal function of numerous enzymes that are involved in mitochondrial energy metabolism (Wikipedia). Cardiolipin biosynthesis occurs mainly in the mitochondria, but there also exists an alternative synthesis route for CDP-diacylglycerol that takes place in the endoplasmic reticulum. This second route may supplement this pathway. All membrane-localized enzymes are coloured dark green in the image. First, dihydroxyacetone phosphate (or glycerone phosphate) from glycolysis is used by the cytosolic enzyme glycerol-3-phosphate dehydrogenase [NAD(+)] to synthesize sn-glycerol 3-phosphate. Second, the mitochondrial outer membrane enzyme glycerol-3-phosphate acyltransferase esterifies an acyl-group to the sn-1 position of sn-glycerol 3-phosphate to form 1-acyl-sn-glycerol 3-phosphate (lysophosphatidic acid or LPA). Third, the enzyme 1-acyl-sn-glycerol-3-phosphate acyltransferase converts LPA into phosphatidic acid (PA or 1,2-diacyl-sn-glycerol 3-phosphate) by esterifying an acyl-group to the sn-2 position of the glycerol backbone. PA is then transferred to the inner mitochondrial membrane to continue cardiolipin synthesis. Fourth, magnesium-dependent phosphatidate cytidylyltransferase catalyzes the conversion of PA into CDP-diacylglycerol. Fifth, CDP-diacylglycerol--glycerol-3-phosphate 3-phosphatidyltransferase synthesizes phosphatidylglycerophosphate (PGP). Sixth, phosphatidylglycerophosphatase and protein-tyrosine phosphatase dephosphorylates PGP to form phosphatidylglycerol (PG). Last, cardiolipin synthase catalyzes the synthesis of cardiolipin by transferring a phosphatidyl group from a second CDP-diacylglycerol to PG. It requires a divalent metal cation cofactor.

References
PMID 16678169, PMID 21173190, PMID 22409430, PMID 16460752, PMID 24549054, PMID 7772607, PMID 14702039, PMID 17974005